Pathway: Lipoic acid metabolism - Psychrobacillus sp. L4
KEGG pathway psyu00785
Organism: Psychrobacillus sp. L4
Projected from a reference pathway through KEGG orthologs, so not all of it need apply to this organism.
Only part of this genome's gene assignments is listed here.
Class: Metabolism > Metabolism of cofactors and vitamins

## Glycine cleavage system (module M00621, partly present)
1. Glycine + Lipoylprotein => [Protein]-S8-aminomethyldihydrolipoyllysine + CO2. Reaction R03425.
2. [Protein]-S8-aminomethyldihydrolipoyllysine + Tetrahydrofolate <=> Dihydrolipoylprotein + 5,10-Methylenetetrahydrofolate + Ammonia (R04125, EC 2.1.2.10). Catalysed by glycine cleavage system T protein (aminomethyltransferase): gcvT (ACEPXG_10430).
3. Dihydrolipoylprotein <=> Lipoylprotein. Dihydrolipoylprotein + NAD+ <=> Lipoylprotein + NADH + H+ (R03815, EC 1.8.1.4). Catalysed by dihydrolipoyl dehydrogenase: lpdA (ACEPXG_10265).
4. From the substrate of step 2: Glycine + Tetrahydrofolate => Ammonia + 5,10-Methylenetetrahydrofolate. Glycine + Tetrahydrofolate + NAD+ <=> 5,10-Methylenetetrahydrofolate + Ammonia + CO2 + NADH + H+ (R01221, EC 1.4.1.27). Catalysed by dihydrolipoyl dehydrogenase: lpdA; glycine cleavage system T protein (aminomethyltransferase): gcvT.

## Further reactions
- Enzyme N6-(dihydrolipoyl)lysine <=> Enzyme N6-(lipoyl)lysine. Enzyme N6-(dihydrolipoyl)lysine + NAD+ <=> Enzyme N6-(lipoyl)lysine + NADH + H+ (R07618, EC 1.8.1.4). Catalysed by dihydrolipoyl dehydrogenase: lpdA.
